One subsystem of Lactobacillus curvatus strain WiKim52 (Tjmoutinho/Lactobacillus), a genome-scale metabolic model of Latilactobacillus curvatus: 9 reactions and 10 genes.
The model file names no subsystems; reactions are grouped by the subsystem or pathway that their identifiers have in BiGG, VMH, KEGG or MetaCyc, so a group may be only a fragment of its pathway.

1. ATP:(R)-glycerate 3-phosphotransferase, EC 2.7.1.31
   ATP + Glycerate <-> ADP + H+ + 3-Phosphoglycerate  (cytosol)
   Genes: 28038_._24_._peg_._1793

2. 3-Phospho-D-glycerate:NAD+ 2-oxidoreductase, EC 1.1.1.95
   NAD + 3-Phosphoglycerate <-> NADH + H+ + 3-Phosphonooxypyruvate  (cytosol)
   Genes: 28038_._24_._peg_._1509

3. L-threonine ammonia-lyase (2-oxobutanoate-forming), EC 4.3.1.19
   L-Threonine -> NH3 + 2-Oxobutyrate  (cytosol)
   Genes: 28038_._24_._peg_._1962

4. rxn12191, EC 1.1.1.-, 1.1.1.1
   NADP + Choline <-> NADPH + H+ + Betaine aldehyde  (cytosol)
   Genes: 28038_._24_._peg_._1515 or 28038_._24_._peg_._1978 or 28038_._24_._peg_._508

5. choline dehydrogenase, EC 1.1.1.1
   NAD + Choline <-> NADH + H+ + Betaine aldehyde  (cytosol)
   Genes: 28038_._24_._peg_._1515 or 28038_._24_._peg_._1978 or 28038_._24_._peg_._508

6. S-Adenosyl-L-methionine:glycine N-methyltransferase, EC 2.1.1.156, 2.1.1.162, 2.1.1.20
   S-Adenosyl-homocysteine + H+ + Sarcosine -> S-Adenosyl-L-methionine + Glycine  (cytosol)

7. 5,10-Methylenetetrahydrofolate:glycine hydroxymethyltransferase, EC 2.1.2.1
   H2O + Glycine + 5-10-Methylenetetrahydrofolate <-> L-Serine + Tetrahydrofolate  (cytosol)
   Genes: 28038_._24_._peg_._1351

8. L-serine ammonia-lyase, EC 4.2.1.13, 4.3.1.17, 4.3.1.19
   L-Serine -> NH3 + Pyruvate  (cytosol)
   Genes: 28038_._24_._peg_._700 and 28038_._24_._peg_._701

9. S-aminomethyldihydrolipoylprotein:(6S)-tetrahydrofolate aminomethyltransferase (ammonia-forming), EC 2.1.2.10
   Tetrahydrofolate + S-Aminomethyldihydrolipoylprotein -> NH3 + 5-10-Methylenetetrahydrofolate + Dihydrolipolprotein  (cytosol)
   Genes: 28038_._24_._peg_._1839

Subsystem: Glycine, serine and threonine metabolism